997890.6 (emmamglass/ProbioticsAndWomensHealth): Arginine and proline metabolism
Organism: Bacteroides uniformis CL03T12C37
23 reactions and 21 genes.
The model file names no subsystems; reactions are grouped by the subsystem or pathway that their identifiers have in BiGG, VMH, KEGG or MetaCyc, so a group may be only a fragment of its pathway.
The model names genes by KEGG entries, such as bhl:Bache_2087. These are probably homologs, not this organism's own genes.

1. L-erythro-4-Hydroxyglutamate:2-oxoglutarate aminotransferase, EC 2.6.1.1, 2.6.1.23
   (2S,4R)-2-amino-4-hydroxypentanedioate + 2-Oxoglutarate <-> (2R)-2-hydroxy-4-oxopentanedioate + L-Glutamate  (cytosol)
   Genes: bhl:Bache_2087 or tta:Theth_1270 or bun:Bun01g_02040

2. ATP-L-glutamate 5-phosphotransferase, EC 2.7.2.11
   ATP + L-Glutamate <-> L-Glutamyl 5-phosphate + ADP  (cytosol)
   Genes: bun:Bun01g_03210

3. Glutamate-5-Semialdehyde Dehydrogenase, Glyoxysome, EC 1.2.1.41
   NADPH + H+ + L-Glutamyl 5-phosphate -> L-Glutamate5-semialdehyde + NADP + Phosphate  (cytosol)
   Genes: bun:Bun01g_03220

4. 2-N-acetyl-L-ornithine:2-oxoglutarate 5-aminotransferase, EC 2.6.1.11
   N-Acetylornithine + 2-Oxoglutarate <-> L-Glutamate + 2-Acetamido-5-oxopentanoate  (cytosol)
   Genes: bun:Bun01g_03030

5. N-Acetyl-G-Glutamyl-Phosphate Reductase, Irreversible, Mitochondrial, EC 1.2.1.38
   n-acetylglutamyl-phosphate + NADPH + H+ <-> 2-Acetamido-5-oxopentanoate + NADP + Phosphate  (cytosol)
   Genes: bun:Bun01g_03020

6. 1-pyrroline-5-carboxylate reductase, EC 1.5.1.2
   L-Proline + NADP <-> 1-Pyrroline-5-carboxylate + NADPH + 2 H+  (cytosol)
   Genes: bun:Bun01g_03040

7. 1-pyrroline-5-carboxylate reductase, EC 1.5.1.2
   NAD + L-Proline <-> NADH + 2 H+ + 1-Pyrroline-5-carboxylate  (cytosol)
   Genes: bun:Bun01g_03040

8. HPROa, EC 1.5.1.2
   trans-4-Hydroxy-L-proline + NAD <-> 3-Hydroxy-L-1-pyrroline-5-carboxylate + NADH + 2 H+  (cytosol)
   Genes: bun:Bun01g_03040

9. L-hydroxyproline dehydrogenase (NADP), EC 1.5.1.2
   NADP + trans-4-Hydroxy-L-proline <-> NADPH + 2 H+ + 3-Hydroxy-L-1-pyrroline-5-carboxylate  (cytosol)
   Genes: bun:Bun01g_03040

10. carboxyspermidine carboxy-lyase (spermidine-forming), EC 4.1.1.-, 4.1.1.96
   (2S)-2-amino-5-[(3-aminopropyl)amino]pentanoate + H+ -> Spermidine + CO2  (cytosol)
   Genes: bun:Bun01g_24820

11. carboxynorspermidine carboxy-lyase (norspermidine-forming), EC 4.1.1.-, 4.1.1.96
   (2S)-2-amino-4-[(3-aminopropyl)amino]butanoate + H+ -> Bis(3-aminopropyl)amine + CO2  (cytosol)
   Genes: bun:Bun01g_24820

12. Creatinine iminohydrolase, EC 3.5.4.1, 3.5.4.21
   Creatinine + H2O + H+ <-> N-Methylhydantoin + NH3  (cytosol)
   Genes: loki:Lokiarch_40350

13. ACETYLGLUTKIN-RXN, EC 2.7.2.8
   N-Acetyl-L-glutamate + ATP <-> ADP + n-acetylglutamyl-phosphate  (cytosol)
   Genes: bun:Bun01g_10100

14. carbamoyl-phosphate:N2-succinyl-L-ornithine carbamoyltransferase, EC 2.1.3.11
   N2-Succinyl-L-ornithine + Carbamoylphosphate -> N-Succinyl-L-citrulline + Phosphate + H+  (cytosol)
   Genes: bun:Bun01g_03230

15. N-acetyl-L-citrulline amidohydrolase, EC 3.5.1.16
   N-Acetyl-L-citrulline + H2O <-> Acetate + Citrulline  (cytosol)
   Genes: bun:Bun01g_04290

16. 2-N-acetyl-L-ornithine amidohydrolase, EC 3.5.1.14, 3.5.1.16
   H2O + N-Acetylornithine <-> Ornithine + Acetate  (cytosol)
   Genes: bun:Bun01g_04290

17. Creatinine amidohydrolase, EC 3.5.2.10
   Creatinine + H2O <-> Creatine  (cytosol)
   Genes: bun:Bun01g_22870

18. ARGDC, EC 4.1.1.19
   L-Arginine + H+ <-> CO2 + Agmatine  (cytosol)
   Genes: bun:Bun01g_10090

19. AGMATINE-DEIMINASE-RXN, EC 3.5.3.12
   Agmatine + H2O -> NH3 + N-Carbamoylputrescine  (cytosol)
   Genes: bhf:C3V43_03630

20. N-Carbamoylputrescine amidohydrolase, EC 3.5.1.53
   N-Carbamoylputrescine + H2O + 2 H+ -> Putrescine + CO2 + NH3  (cytosol)
   Genes: bun:Bun01g_27960

21. Acetyl-Coa:Putrescine N-Acetyltransferase, EC 2.3.1.57
   Acetyl-CoA + Putrescine -> N-Acetylputrescine + CoA + H+  (cytosol)
   Genes: cazo:G3A45_09980 or bun:Bun01g_24870

22. Agmatinase, EC 3.5.3.11
   H2O + Agmatine -> Urea + Putrescine  (cytosol)
   Genes: chy:CHY_0471

23. 4-Guanidinobutanamide amidohydrolase, EC 3.5.1.4
   4-Guanidinobutanamide + H2O -> 4-Guanidinobutanoate + NH3  (cytosol)
   Genes: lagg:B0E33_10030